One subsystem of Path2Models BMID000000142365, a genome-scale metabolic model of Escherichia coli LF82: 6 reactions and 5 genes.
The model assigns no subsystems; reactions are grouped by the KEGG pathway of their KEGG reaction, so a group may be only a fragment of its pathway. Arrows are two-way because the pipeline did not curate directions.

1. R07859, EC 3.1.1.4
   alpha-linolenate + 1-acylglycerophosphocholine <=> a 1,2-diacyl-sn-glycero-3-phosphocholine + H2O  (intracellular)
   Genes: LF82_1669 or MetaCyc_GJE3_3877_MONOMER

2. R07860, EC 3.1.1.32
   2-acylglycerophosphocholine + alpha-linolenate <=> a 1,2-diacyl-sn-glycero-3-phosphocholine + H2O  (intracellular)
   Genes: LF82_1669

3. R07891, EC 2.3.1.16
   CoA + OPC8-3-ketoacyl-CoA <=> acetyl-CoA(4-) + OPC6-CoA  (intracellular)
   Genes: MetaCyc_GJE3_2365_MONOMER or MetaCyc_GJE3_3921_MONOMER

4. R07895, EC 2.3.1.16
   CoA + OPC6-3-ketoacyl-CoA <=> acetyl-CoA(4-) + OPC4-CoA  (intracellular)
   Genes: MetaCyc_GJE3_2365_MONOMER or MetaCyc_GJE3_3921_MONOMER

5. R07899, EC 2.3.1.16
   CoA + OPC4-3-ketoacyl-CoA <=> acetyl-CoA(4-) + jasmonoyl-CoA  (intracellular)
   Genes: MetaCyc_GJE3_2365_MONOMER or MetaCyc_GJE3_3921_MONOMER

6. R07902, EC 3.1.2.20, 3.2.1.-
   H2O + jasmonoyl-CoA <=> H(+) + CoA + (+)-7-iso-jasmonate  (intracellular)
   Genes: MetaCyc_GJE3_433_MONOMER

Genes: LF82_1669, MetaCyc_GJE3_3877_MONOMER, MetaCyc_GJE3_2365_MONOMER, MetaCyc_GJE3_3921_MONOMER, MetaCyc_GJE3_433_MONOMER

Subsystem: alpha-Linolenic acid metabolism